One subsystem of AGORA2 Escherichia coli KTE50, a genome-scale metabolic model of Escherichia coli KTE50, version 2.01: 32 reactions and 38 genes.

reaction | equation | compartment | EC | gene rule | PMID
acyl-CoA dehydrogenase (Isobutiryl-CoA) | 2 isobutyryl-CoA(4-) + O2 → 2 2-Methylprop-2-enoyl-CoA + 2 H2O | cytosol | 1.3.8.1 | A1S9_RS13905 | -
(2S)-alpha-Leucine 2,3-aminomutase | L-leucine ⇌ (3R)-beta-Leucine | cytosol | - | A1S9_RS03375 | -
dihydroxy-acid dehydratase (2,3-dihydroxy-3-methylbutanoate) | (R)-2,3-Dihydroxy-3-methylbutanoate → 3-methyl-2-oxobutanoate + H2O | cytosol | 4.2.1.9 | 1182657.3.965.peg | -
3-methyl-2-oxobutanoate synthase | 3-Carboxy-3-hydroxy-4-methylpentanoate + CoA + H+ ⇌ 3-methyl-2-oxobutanoate + Acetyl-CoA + H2O | cytosol | 2.3.3.13, 4.1.3.12 | 1182657.3.1732.peg | -
Valine Transaminase | 2-Oxoglutarate + L-valine ⇌ 3-methyl-2-oxobutanoate + L-glutamate | cytosol | 2.6.1.42, 2.6.1.6 | 1182657.3.964_18.peg | -
Valine-pyruvate aminotransferase, reversible | Pyruvate + L-valine ⇌ 3-methyl-2-oxobutanoate + L-alanine | cytosol | 2.6.1.66 | 1182657.3.759.peg | -
Isoleucine Transaminase | 2-Oxoglutarate + L-isoleucine ⇌ 3-methyl-2-oxopentanoate + L-glutamate | cytosol | 2.6.1.42 | 1182657.3.964_18.peg | -
2-oxoisovalerate dehydrogenase (acylating; 3-methyl-2-oxopentanoate) | 3-methyl-2-oxopentanoate + CoA + NAD+ → 2-methylbutanoyl-CoA(4-) + CO2 + NADH | cytosol | 1.2.1.25 | - | -
(S)-2-methylbutanoyl-CoA:oxygen 2,3-oxidoreductase | 2 2-methylbutanoyl-CoA(4-) + O2 → 2 2-methylcrotonoyl-CoA(4-) + 2 H2O | cytosol | 1.3.8.1 | A1S9_RS13905 | -
Leucine Transaminase | 2-Oxoglutarate + L-leucine ⇌ 4-methyl-2-oxopentanoate + L-glutamate | cytosol | 2.6.1.42, 2.6.1.6, 2.6.1.67 | 1182657.3.964_18.peg | -
2-oxoisovalerate dehydrogenase (acylating; 4-methyl-2-oxopentaoate) | 4-methyl-2-oxopentanoate + CoA + NAD+ ⇌ CO2 + Isovaleryl-CoA + NADH | cytosol | 1.2.1.25 | - | -
3 hydroxyisobutyrate dehydrogenase | 3-hydroxy-2-methylpropanoate + NAD+ → 2-methyl-3-oxopropanoate + H+ + NADH | cytosol | 1.1.1.31 | A1S9_RS17950 or A1S9_RS03015 | -
(2R,3S)-3-methylmalate:NAD+ oxidoreductase | D-erythro-3-Methylmalate + NAD+ → 2-Oxobutanoate + CO2 + NADH | cytosol | - | 1182657.3.1731.peg | -
(S)-2-Aceto-2-hydroxybutanoate pyruvate-lyase (carboxylating) | 2-Oxobutanoate + Hydroxy ethyl Thiamin diphosphate ⇌ (S)-2-Aceto-2-hydroxybutanoate + Thiamine diphosphate | cytosol | 2.2.1.6 | 1182657.3.1736_6.peg or 1182657.3.1737_7.peg or 1182657.3.868_7.peg or 1182657.3.869_6.peg or 1182657.3.962_6.peg or 1182657.3.963_7.peg | -
(S)-2-Aceto-2-hydroxybutanoate isomerase | (S)-2-Aceto-2-hydroxybutanoate ⇌ (R)-3-Hydroxy-3-methyl-2-oxopentanoate | cytosol | 1.1.1.86, 5.4.99.3 | (WP_000024951.1 or A1S9_RS18325) or (A1S9_RS18325 or WP_000024951.1) | -
(R)-2,3-Dihydroxy-3-methylpentanoate:NADP+ oxidoreductase | (R)-2,3-Dihydroxy-3-methylpentanoate + NADP+ ⇌ (R)-3-Hydroxy-3-methyl-2-oxopentanoate + H+ + NADPH | cytosol | 1.1.1.86 | (A1S9_RS18325 or WP_000024951.1) or (A1S9_RS18325 or WP_000024951.1) | -
ketol-acid reductoisomerase (2-Acetolactate) | (S)-2-Aceto-2-hydroxybutanoate + H+ + NADPH ⇌ (R)-2,3-Dihydroxy-3-methylpentanoate + NADP+ | cytosol | 1.1.1.86 | 1182657.3.968.peg | -
Dihydroxy-acid dehydratase (2,3-dihydroxy-3-methylpentanoate) | (R)-2,3-Dihydroxy-3-methylpentanoate → 3-methyl-2-oxopentanoate + H2O | cytosol | 4.2.1.9 | 1182657.3.965.peg | -
pyruvatethiamin diphosphate acetaldehydetransferase | H+ + Pyruvate + Thiamine diphosphate → CO2 + Hydroxy ethyl Thiamin diphosphate | cytosol | 2.2.1.6 | ((A1S9_RS18810 or A1S9_RS18355 or A1S9_RS14710) and (A1S9_RS18815 or A1S9_RS18350 or WP_001252744.1 or A1S9_RS14705)) or (WP_000003820.1 or A1S9_RS14540) or (WP_000168468.1 or WP_000751630.1) | -
2-Acetolactate pyruvate-lyase (carboxylating) | (S)-2-Acetolactate + Thiamine diphosphate ⇌ Hydroxy ethyl Thiamin diphosphate + Pyruvate | cytosol | 2.2.1.6 | 1182657.3.1736_6.peg or 1182657.3.1737_7.peg or 1182657.3.868_7.peg or 1182657.3.869_6.peg or 1182657.3.962_6.peg or 1182657.3.963_7.peg | -
acetolactate synthase | H+ + 2 Pyruvate → (S)-2-Acetolactate + CO2 | cytosol | 2.2.1.6 | WP_000168468.1 or WP_000751630.1 | -
(S)-2-Acetolactate isomerase | (S)-2-Acetolactate ⇌ 2-Oxo-3-hydroxyisovalerate | cytosol | 5.4.99.3, 1.1.1.86 | 1182657.3.968.peg | -
ketol-acid reductoisomerase (2,3-dihydroxy-3-methylbutanoate) | (R)-2,3-Dihydroxy-3-methylbutanoate + NADP+ ⇌ 2-Oxo-3-hydroxyisovalerate + H+ + NADPH | cytosol | 1.1.1.86 | 1182657.3.968.peg | -
ketol-acid reductoisomerase (2,3-dihydroxy-3-methylbutanoate) | (R)-2,3-Dihydroxy-3-methylbutanoate + NADP+ ⇌ (S)-2-Acetolactate + H+ + NADPH | cytosol | 1.1.1.86 | 1182657.3.968.peg | -
Lipoamide synthase | S-Acetyldihydrolipoamide + Thiamine diphosphate → Hydroxy ethyl Thiamin diphosphate + lipoamide | cytosol | 1.2.4.1 | A1S9_RS14540 or WP_000003820.1 | -
3-isopropylmalate dehydrogenase (EC 1.1.1.85) | 3-Carboxy-2-hydroxy-4-methylpentanoate + NAD+ ⇌ 3-Carboxy-4-methyl-2-oxopentanoate + H+ + NADH | cytosol | 1.1.1.85 | 1182657.3.1731.peg | -
2-Oxo-4-methyl-3-carboxypentanoate decarboxylation | 3-Carboxy-4-methyl-2-oxopentanoate + H+ → 4-methyl-2-oxopentanoate + CO2 | cytosol | 1.1.1.85 | - | -
3-isopropylmalate dehydratase | 3-Carboxy-2-hydroxy-4-methylpentanoate ⇌ 2-Isopropylmaleate + H2O | cytosol | 4.2.1.33 | 1182657.3.1729_16.peg or 1182657.3.1730_15.peg | -
2-isopropylmalate hydratase | 2-Isopropylmaleate + H2O ⇌ 3-Carboxy-3-hydroxy-4-methylpentanoate | cytosol | 4.2.1.33 | 1182657.3.1729_16.peg or 1182657.3.1730_15.peg | -
2-Methylacetyl-CoA thiolase | 2-methylacetoacetyl-CoA(4-) + CoA → Acetyl-CoA + Propanoyl-CoA | cytosol | 2.3.1.16 | A1S9_RS03590 or WP_000531919.1 or A1S9_RS03010 or WP_000438708.1 or A1S9_RS17955 | -
Methylmalonyl Coenzyme A Decarboxylase | H+ + (S)-methylmalonyl-CoA(5-) → CO2 + Propanoyl-CoA | cytosol | 4.1.1.9 | A1S9_RS00370 or WP_000122080.1 | -
(2R,3S)-2-methylmalyl-CoA hydro-lyase (2-methylfumaryl-CoA-forming) | L-erythro-3-Methylmalyl-CoA ⇌ H2O + H+ + Mesaconyl-CoA | cytosol | - | A1S9_RS03015 or A1S9_RS17950 | -

Genes: A1S9_RS18325, WP_000024951.1, 1182657.3.1732.peg, 1182657.3.1736_6.peg, 1182657.3.1737_7.peg, 1182657.3.868_7.peg, 1182657.3.869_6.peg, 1182657.3.962_6.peg, 1182657.3.963_7.peg, WP_000168468.1, WP_000751630.1, A1S9_RS18810, A1S9_RS18355, A1S9_RS14710, A1S9_RS18815, A1S9_RS18350, WP_001252744.1, A1S9_RS14705, WP_000003820.1, A1S9_RS14540, A1S9_RS13905, 1182657.3.968.peg, A1S9_RS03375, 1182657.3.965.peg, A1S9_RS17950, A1S9_RS03015, 1182657.3.964_18.peg, 1182657.3.1731.peg, 1182657.3.1729_16.peg, 1182657.3.1730_15.peg, A1S9_RS03590, WP_000531919.1, A1S9_RS03010, WP_000438708.1, A1S9_RS17955, A1S9_RS00370, WP_000122080.1, 1182657.3.759.peg

Subsystem: Valine, leucine, and isoleucine metabolism